De Novo Triacylglycerol Biosynthesis TG(i-20:0/13:0/i-21:0) (SMP0103737, PW104777)

Organism: Mus musculus
Category: Metabolic
Propagated by homology from PW040825

Summary
A triglyceride (TG, triacylglycerol, TAG, or triacylglyceride) is an ester derived from glycerol and three fatty acids. Triglycerides are the main constituents of body fat in humans and other animals, as well as vegetable fat. They are also present in the blood to enable the bidirectional transference of adipose fat and blood glucose from the liver, and are a major component of human skin oils (Wikipedia). De novo biosynthesis of triglycerides is also known as the phosphatidic acid pathway, and it is mainly associated with the liver and adipose tissue. All membrane-localized enzymes are coloured dark green in the image. First, dihydroxyacetone phosphate (or glycerone phosphate) from glycolysis is used by the cytosolic enzyme glycerol-3-phosphate dehydrogenase [NAD(+)] to synthesize sn-glycerol 3-phosphate. Second, the mitochondrial outer membrane enzyme glycerol-3-phosphate acyltransferase esterifies an acyl-group to the sn-1 position of sn-glycerol 3-phosphate to form 1-acyl-sn-glycerol 3-phosphate (lysophosphatidic acid or LPA). The next three steps are localized to the endoplasmic reticulum membrane. The enzyme 1-acyl-sn-glycerol-3-phosphate acyltransferase converts LPA into phosphatidic acid (1,2-diacyl-sn-glycerol 3-phosphate) by esterifying an acyl-group to the sn-2 position of the glycerol backbone. Next, magnesium-dependent phosphatidate phosphatase catalyzes the conversion of phosphatidic acid into diacylglycerol. Last, the enzyme diacylglycerol O-acyltransferase synthesizes triacylglycerol from diacylglycerol and a fatty acyl-CoA.

Proteins
Diacylglycerol O-acyltransferase 1 (Dgat1, Q9Z2A7); Glycerol-3-phosphate acyltransferase 1, mitochondrial (Gpam, Q61586); Phosphatidate phosphatase LPIN1 (Lpin1, Q91ZP3); 1-acyl-sn-glycerol-3-phosphate acyltransferase beta (Agpat2, Q8K3K7); Glycerol-3-phosphate dehydrogenase [NAD(+)], cytoplasmic (Gpd1, P13707)

Metabolites
Coenzyme A; DG(i-20:0/13:0/0:0); Dihydroxyacetone phosphate; Glycerol 3-phosphate; Hydrogen Ion; Isoeicosanoyl-CoA; Isoheneicosanoyl-CoA; LPA(i-20:0/0:0); NAD; NADH; PA(i-20:0/13:0); Phosphate; TG(i-20:0/13:0/i-21:0); Tridecanoyl-CoA; Water

Steps
1. NADH + Dihydroxyacetone phosphate + Hydrogen Ion => NAD + Glycerol 3-phosphate; catalysed by Glycerol-3-phosphate dehydrogenase [NAD(+)], cytoplasmic (Gpd1)
2. Isoeicosanoyl-CoA + Glycerol 3-phosphate => Coenzyme A + LPA(i-20:0/0:0); catalysed by Glycerol-3-phosphate acyltransferase 1, mitochondrial (Gpam)
3. Transport: LPA(i-20:0/0:0) [Mitochondrial Outer Membrane] => LPA(i-20:0/0:0) [Endoplasmic Reticulum Membrane]
4. LPA(i-20:0/0:0) + Tridecanoyl-CoA => Coenzyme A + PA(i-20:0/13:0); catalysed by 1-acyl-sn-glycerol-3-phosphate acyltransferase beta (Agpat2)
5. Water + PA(i-20:0/13:0) => DG(i-20:0/13:0/0:0) + Phosphate; catalysed by Phosphatidate phosphatase LPIN1 (Lpin1)
6. Isoheneicosanoyl-CoA + DG(i-20:0/13:0/0:0) => Coenzyme A + TG(i-20:0/13:0/i-21:0); catalysed by Diacylglycerol O-acyltransferase 1 (Dgat1)

Linked pathways
Glycolysis via Dihydroxyacetone phosphate

References
PMID 8944226